Amino acids and related molecules in an organism or community that the file does not name
Subsystem of bin_24_unicycler (gzampieri/coco_paper), a genome-scale metabolic model of an organism or community that the file does not name. It holds 5 reactions and 4 genes.
The model file names no subsystems; reactions are grouped by the subsystem or pathway that their identifiers have in BiGG, VMH, KEGG or MetaCyc, so a group may be only a fragment of its pathway.

reaction | equation | compartment | EC | gene rule | PMID
Acetylornithine deacetylase | N2-Acetyl-L-ornithine + H2O -> Acetate + L Ornithine | cytosol | 3.5.1.14, 3.5.1.16 | bin_24_unicycler__14_22 | -
Ornithine carbamoyltransferase | Carbamoyl phosphate + L Ornithine <-> L-Citrulline + H+ + Phosphate | cytosol | 2.1.3.3 | bin_24_unicycler__1_41 | -
Ornithine transacetylase | N2-Acetyl-L-ornithine + L-Glutamate <-> N-Acetyl-L-glutamate + L Ornithine | cytosol | 2.3.1.35 | bin_24_unicycler__1_44 | -
D alanyl aminopeptidase | D-Alanyl-D-alanine + H2O -> 2 D-Alanine | extracellular space | 3.4.13.22 | bin_24_unicycler__1_326 | -
O succinylhomoserine lyase  methanethiol | O-Succinyl-L-homoserine + Methanethiol -> H+ + L-Methionine + Succinate | cytosol | 4.2.99.9 | - | -

Genes: bin_24_unicycler__14_22, bin_24_unicycler__1_326, bin_24_unicycler__1_41, bin_24_unicycler__1_44